One subsystem of The Consensus Genome-Scale Metabolic Model of Yeast (hongzhonglu/digital_cell_course), a genome-scale metabolic model of Saccharomyces cerevisiae S288C: 10 reactions and 2 genes.

- ceramide-2 (C24) + H+ + NADPH + oxygen → ceramide-3 (C24) + H2O + NADP(+) in the endoplasmic reticulum. ceramide-3 synthase (24C) (EC 1.-.-.-), encoded by SCS7. PMID 18296751, 9368039.
- ceramide-3 (C24) + H+ + NADPH + oxygen → ceramide-4 (C24) + H2O + NADP(+) in the endoplasmic reticulum. ceramide-4 synthase (24C) (EC 1.-.-.-), encoded by SCS7. PMID 18296751, 9368039.
- ceramide-2 (C26) + H+ + NADPH + oxygen → ceramide-3 (C26) + H2O + NADP(+) in the endoplasmic reticulum. ceramide-3 synthase (26C) (EC 1.-.-.-), encoded by SCS7. PMID 18296751, 9368039.
- ceramide-3 (C26) + H+ + NADPH + oxygen → ceramide-4 (C26) + H2O + NADP(+) in the endoplasmic reticulum. ceramide-4 synthase (26C) (EC 1.-.-.-), encoded by SCS7. PMID 18296751, 9368039.
- ceramide-2 (C24) + H2O → lignoceric acid + phytosphingosine in the endoplasmic reticulum. dihydroceramidase (EC 3.5.1.-), encoded by YDC1. PMID 10900202, 18296751. model.S(611,299) curated (PR #222)
- lignoceric acid + sphinganine ⇌ ceramide-1 (C24) + H2O in the endoplasmic reticulum. dihydroceramidase (EC 3.5.1.-), encoded by YDC1. PMID 10900202, 18296751. model.S(611,297) curated (PR #222)
- ceramide-1 (C24) + H+ + NADPH + oxygen → ceramide-2' (C24) + H2O + NADP(+) in the endoplasmic reticulum. ceramide-1 hydroxylase (24C) (EC 1.-.-.-), encoded by SCS7. PMID 18296751, 9368039.
- ceramide-2 (C26) + H2O → cerotic acid + phytosphingosine in the endoplasmic reticulum. dihydroceramidase (EC 3.5.1.-), encoded by YDC1. PMID 10900202, 18296751. model.S(611,300) curated (PR #222)
- cerotic acid + sphinganine ⇌ ceramide-1 (C26) + H2O in the endoplasmic reticulum. dihydroceramidase (EC 3.5.1.-), encoded by YDC1. PMID 10900202, 18296751. model.S(611,298) curated (PR #222)
- ceramide-1 (C26) + H+ + NADPH + oxygen → ceramide-2' (C26) + H2O + NADP(+) in the endoplasmic reticulum. ceramide-1 hydroxylase (26C) (EC 1.-.-.-), encoded by SCS7. PMID 18296751, 9368039.

Genes: SCS7, YDC1

Subsystem: Sphingolipid metabolism